One subsystem of AGORA2 Bacillus cereus BAG4X12 1, a genome-scale metabolic model of Bacillus cereus BAG4X12 1, version 2.01: 5 reactions and 8 genes.

reaction | equation | compartment | EC | gene rule | PMID
Dimethylallyltranstransferase | Dimethylallyl diphosphate + Isopentenyl diphosphate -> Geranyl diphosphate + Diphosphate | cytosol | 2.5.1.1 | unknown genes and IE9_RS19580 and unknown gene | -
Geranyltranstransferase | Geranyl diphosphate + Isopentenyl diphosphate -> Farnesyl diphosphate + Diphosphate | cytosol | 2.5.1.10 | unknown genes and IE9_RS19580) or IE9_RS19580 | -
Farnesyltranstransferase | Farnesyl diphosphate + Isopentenyl diphosphate -> 2-trans,6-trans,10-trans-geranylgeranyl diphosphate(3-) + Diphosphate | cytosol | 2.5.1.29 | (IE9_RS06795 or WP_000776076.1) or IE9_RS06785 | -
Farnesyltranstransferase (Trans, Trans, Cis-Geranylgeranyl Diphosphate-Generating) | Farnesyl diphosphate + Isopentenyl diphosphate -> Diphosphate + trans,trans,cis-Geranylgeranyl diphosphate | cytosol | 2.5.1.- | IE9_RS17755 | -
Squalene epoxidase (nad[c]) | H+ + NADH + O2 + squalene -> (S)-2,3-epoxysqualene + H2O + NAD+ | cytosol | - | WP_001075739.1 or WP_000095661.1 or WP_000746503.1 | -

Subsystem: Cholesterol metabolism